Glycerophospholipid metabolism in Rhodobacter sphaeroides (strain ATCC 17025 / ATH 2.4.3)
Subsystem of Path2Models BMID000000142032, a genome-scale metabolic model of Rhodobacter sphaeroides (strain ATCC 17025 / ATH 2.4.3). It holds 22 reactions and 27 genes.
The model assigns no subsystems; reactions are grouped by the KEGG pathway of their KEGG reaction, so a group may be only a fragment of its pathway. Arrows are two-way because the pipeline did not curate directions.

1. CDP-diacylglycerol:L-serine 3-phosphatidyltransferase, EC 2.7.8.8
   H(+) + CMP + 3-sn-phosphatidyl-L-serine ⇌ a CDP-diacylglycerol + L-serine  (intracellular)
   Genes: Rsph17025_2439 or MetaCyc_GHE1_3766_MONOMER

2. CDP-diacylglycerol:choline O-phosphatidyltransferase, EC 2.7.8.24
   H(+) + a 1,2-diacyl-sn-glycero-3-phosphocholine + CMP ⇌ a CDP-diacylglycerol + choline  (intracellular)
   Genes: Rsph17025_0497 or MetaCyc_GHE1_1826_MONOMER

3. CTP:phosphatidate cytidyltransferase, EC 2.7.7.41
   H(+) + diphosphate(3-) + a CDP-diacylglycerol ⇌ H(+) + a 1,2-diacylglycerol-3-phosphate + CTP(3-)  (intracellular)
   Genes: Rsph17025_2150 or MetaCyc_GHE1_3477_MONOMER

4. acyl-CoA:1-acyl-sn-glycerol-3-phosphate 2-O-acyltransferase, EC 2.3.1.51
   a 1,2-diacylglycerol-3-phosphate + CoA ⇌ 1-acyl-sn-glycerol 3-phosphate + acyl-CoA  (intracellular)
   Genes: Rsph17025_2453 or Rsph17025_3808 or MetaCyc_GHE1_3780_MONOMER

5. acyl-CoA:sn-glycerol-3-phosphate 1-O-acyltransferase, EC 2.3.1.15
   CoA + 1-acyl-sn-glycerol 3-phosphate ⇌ acyl-CoA + sn-glycerol 3-phosphate(2-)  (intracellular)
   Genes: Rsph17025_0221 or Rsph17025_1911 or MetaCyc_GHE1_3238_MONOMER

6. sn-Glycerol-3-phosphate:NAD+ 2-oxidoreductase, EC 1.1.1.261, 1.1.1.8, 1.1.1.94
   H(+) + NADH(2-) + glycerone phosphate ⇌ sn-glycerol 3-phosphate(2-) + NAD(+)  (intracellular)
   Genes: Rsph17025_2915

7. sn-Glycerol-3-phosphate:NADP+ 2-oxidoreductase, EC 1.1.1.261, 1.1.1.94
   H(+) + NADPH + glycerone phosphate ⇌ NADP(+) + sn-glycerol 3-phosphate(2-)  (intracellular)
   Genes: Rsph17025_2915 or MetaCyc_GHE1_4242_MONOMER

8. sn-Glycerol-3-phosphate:(acceptor) 2-oxidoreductase, EC 1.1.5.3, 1.1.99.5
   H(+) + sn-glycerol 3-phosphate(2-) + FAD ⇌ H(+) + FADH2 + glycerone phosphate  (intracellular)
   Genes: Rsph17025_1208

9. Phosphatidylglycerophosphate phosphohydrolase, EC 3.1.3.27
   H2O + 3-(3-sn-phosphatidyl)-sn-glycerol 1-phosphate ⇌ sn-glycerol 3-phosphate(2-) + phosphate  (intracellular)
   Genes: Rsph17025_1483 or MetaCyc_GHE1_2810_MONOMER

10. CDP-diacylglycerol:sn-glycerol-3-phosphate 3-phosphatidyltransferase, EC 2.7.8.5
   H(+) + CMP + 3-(3-sn-phosphatidyl)-sn-glycerol 1-phosphate ⇌ a CDP-diacylglycerol + sn-glycerol 3-phosphate(2-)  (intracellular)
   Genes: Rsph17025_2860 or MetaCyc_GHE1_4187_MONOMER

11. ATP:1,2-diacylglycerol 3-phosphotransferase, EC 2.7.1.107
   H(+) + a 1,2-diacylglycerol-3-phosphate + ADP ⇌ ATP + 1,2-diacyl-sn-glycerol  (intracellular)
   Genes: MetaCyc_GHE1_2286_MONOMER

12. S-adenosyl-L-methionine:1,2-diacyl-sn-glycerol 3-amino-3-carboxypropyltransferase
   H(+) + a diacylglycerolhomoserine + 5'-S-methyl-5'-thioadenosine ⇌ S-adenosyl-L-methionine + 1,2-diacyl-sn-glycerol  (intracellular)
   Genes: Rsph17025_3617

13. S-Adenosyl-L-methionine:phosphatidyl-N-dimethylethanolamine N-methyltransferase, EC 2.1.1.16, 2.1.1.71
   H(+) + a 1,2-diacyl-sn-glycero-3-phosphocholine + S-adenosyl-L-homocysteine ⇌ S-adenosyl-L-methionine + phosphatidyl-N,N-dimethylethanolamine  (intracellular)
   Genes: Rsph17025_2440 or MetaCyc_GHE1_3767_MONOMER

14. S-Adenosyl-L-methionine:phosphatidyl-N-methylethanolamine N-methyltransferase, EC 2.1.1.16, 2.1.1.71
   H(+) + S-adenosyl-L-homocysteine + phosphatidyl-N,N-dimethylethanolamine ⇌ S-adenosyl-L-methionine + phosphatidyl-N-methylethanolamine  (intracellular)
   Genes: Rsph17025_2440 or MetaCyc_GHE1_3767_MONOMER

15. S-Adenosyl-L-methionine:phosphatidylethanolamine N-methyltransferase, EC 2.1.1.17
   H(+) + S-adenosyl-L-homocysteine + phosphatidyl-N-methylethanolamine ⇌ S-adenosyl-L-methionine + sn-glycero-3-phosphoethanolamine zwitterion  (intracellular)
   Genes: Rsph17025_2440 or MetaCyc_GHE1_3767_MONOMER

16. S-adenosylmethionine:diacylglycerylhomoserine N-methyltransferase (diacylglyceryl-N,N,N-trimethylhomoserine-forming)
   3 H(+) + a diacylglyceryl-N,N,N-trimethylhomoserine + 3 S-adenosyl-L-homocysteine ⇌ a diacylglycerolhomoserine + 3 S-adenosyl-L-methionine  (intracellular)
   Genes: Rsph17025_3616

17. 1-Acyl-sn-glycero-3-phosphoethanolamine aldehydohydrolase, EC 3.1.1.5
   H2O + 1-acyl-sn-glycero-3-phosphoethanolamine ⇌ H(+) + sn-glycero-3-phosphoethanolamine zwitterion + fatty acid anion  (intracellular)
   Genes: Rsph17025_1563

18. L-2-Lysophosphatidylethanolamine aldehydohydrolase, EC 3.1.1.5
   H2O + 2-acyl-sn-glycero-3-phosphoethanolamine ⇌ sn-glycero-3-phosphoethanolamine zwitterion + fatty acid anion  (intracellular)
   Genes: Rsph17025_1563

19. R02744, EC 3.1.1.5
   H2O + 2-acylglycerophosphocholine ⇌ H(+) + L-alpha-glycerophosphocholine + fatty acid anion  (intracellular)
   Genes: Rsph17025_1563

20. 1-Acyl-sn-glycero-3-phosphocholine acylhydrolase, EC 3.1.1.4, 3.1.1.5
   H2O + 1-acylglycerophosphocholine ⇌ L-alpha-glycerophosphocholine + fatty acid anion  (intracellular)
   Genes: Rsph17025_1563

21. Phsophatidyl-L-serine carboxy-lyase, EC 4.1.1.65
   H(+) + 3-sn-phosphatidyl-L-serine ⇌ CO(2) + sn-glycero-3-phosphoethanolamine zwitterion  (intracellular)
   Genes: Rsph17025_2438 or MetaCyc_GHE1_3765_MONOMER

22. L-1-phosphatidylethanolamine:L-serine phosphatidyltransferase, EC 2.7.8.29
   ethanolamine + 3-sn-phosphatidyl-L-serine ⇌ sn-glycero-3-phosphoethanolamine zwitterion + L-serine  (intracellular)
   Genes: Rsph17025_2438